Lactobacillus casei 5b (Tjmoutinho/Lactobacillus): Arginine and proline metabolism
Organism: Lacticaseibacillus casei 5b
11 reactions and 9 genes.
The model file names no subsystems; reactions are grouped by the subsystem or pathway that their identifiers have in BiGG, VMH, KEGG or MetaCyc, so a group may be only a fragment of its pathway.

1. ATP:L-glutamate 5-phosphotransferase (rxn00179_c), EC 2.7.2.11
   ATP + L-Glutamate <-> ADP + L-Glutamyl 5-phosphate  (cytosol)
   Genes: 1378069_._5_._peg_._1692

2. L-glutamate-5-semialdehyde:NADP+ 5-oxidoreductase (phosphorylating) (rxn02373_c), EC 1.2.1.41
   NADPH + H+ + L-Glutamyl 5-phosphate -> NADP + Phosphate + L-Glutamate5-semialdehyde  (cytosol)
   Genes: 1378069_._5_._peg_._1691

3. L-glutamate 5-semialdehyde dehydratase (spontaneous) (rxn02374_c)
   L-Glutamate5-semialdehyde -> H2O + H+ + 1-Pyrroline-5-carboxylate  (cytosol)

4. L-Proline:NADP+ 5-oxidoreductase (rxn00931_c), EC 1.5.1.2
   NADP + L-Proline <-> NADPH + 2 H+ + 1-Pyrroline-5-carboxylate  (cytosol)
   Genes: 1378069_._5_._peg_._2841

5. L-Proline:NAD+ 5-oxidoreductase (rxn00929_c), EC 1.5.1.2
   NAD + L-Proline <-> NADH + 2 H+ + 1-Pyrroline-5-carboxylate  (cytosol)
   Genes: 1378069_._5_._peg_._2841

6. gamma-glutamyl-gamma aminobutyric acid dehydrogenase (rxn05127_c), EC 1.2.1.-
   H2O + NADP + gamma-glutamyl-gamma-butyraldehyde -> NADPH + 2 H+ + gamma-Glutamyl-GABA  (cytosol)
   Genes: 1378069_._5_._peg_._1654

7. 4-aminobutanal:NAD+ 1-oxidoreductase (rxn01851_c), EC 1.2.1.-, 1.2.1.19, 1.2.1.3
   H2O + NAD + 4-Aminobutanal -> NADH + 2 H+ + GABA  (cytosol)
   Genes: 1378069_._5_._peg_._1654 or 1378069_._5_._peg_._106

8. L-Arginine:4-aminobutanoate amidinotransferase (rxn01461_c), EC 2.1.4.1
   L-Arginine + GABA <-> Ornithine + 4-Guanidinobutanoate  (cytosol)
   Genes: 1378069_._5_._peg_._1460

9. L-ornithine carboxy-lyase (putrescine-forming) (rxn00470_c), EC 4.1.1.17
   Ornithine + H+ -> CO2 + Putrescine  (cytosol)
   Genes: 1378069_._5_._peg_._1247 or 1378069_._5_._peg_._1651

10. L-ornithine ammonia-lyase (cyclizing; L-proline-forming) (rxn00471_c), EC 4.3.1.12
   Ornithine <-> NH3 + L-Proline  (cytosol)
   Genes: 1378069_._5_._peg_._227

11. rxn05126 (rxn05126_c), EC 1.2.1.-
   H2O + NAD + gamma-glutamyl-gamma-butyraldehyde -> NADH + 2 H+ + gamma-Glutamyl-GABA  (cytosol)
   Genes: 1378069_._5_._peg_._1654